Amino sugar and nucleotide sugar metabolism in Acinetobacter baumannii (strain ATCC 17978 / NCDC KC 755)
Subsystem of Path2Models BMID000000141478, a genome-scale metabolic model of Acinetobacter baumannii (strain ATCC 17978 / NCDC KC 755). It holds 25 reactions and 36 genes.
The model assigns no subsystems; reactions are grouped by the KEGG pathway of their KEGG reaction, so a group may be only a fragment of its pathway. Arrows are two-way because the pipeline did not curate directions.

reaction | equation | compartment | EC | gene rule | PMID
D-mannose 6-phosphate 1,6-phosphomutase | alpha-D-mannose 1-phosphate(2-) <=> D-mannopyranose 6-phosphate(2-) | intracellular | 5.4.2.8 | A1S_0066 or A1S_0887 or MetaCyc_GI0Q_875_MONOMER | -
D-mannose-6-phosphate aldose-ketose-isomerase | beta-D-fructofuranose 6-phosphate(2-) <=> D-mannopyranose 6-phosphate(2-) | intracellular | 5.3.1.8 | - | -
UDP-glucose 4-epimerase | UDP-D-glucose(2-) <=> UDP-alpha-D-galactose | intracellular | 5.1.3.2 | A1S_0065 or A1S_1987 or MetaCyc_GI0Q_64_MONOMER or MetaCyc_GI0Q_1975_MONOMER | -
UDP-glucose:alpha-D-galactose-1-phosphate uridylyltransferase | alpha-D-galactose 1-phosphate(2-) + UDP-D-glucose(2-) <=> alpha-D-glucose 1-phosphate(2-) + UDP-alpha-D-galactose | intracellular | 2.7.7.12 | - | -
alpha-D-Glucose 1-phosphate 1,6-phosphomutase | alpha-D-glucose 6-phosphate(2-) <=> alpha-D-glucose 1-phosphate(2-) | intracellular | 5.4.2.10, 5.4.2.2, 5.4.2.5, 5.4.2.6, 5.4.2.8 | A1S_0887 | -
UTP:alpha-D-glucose-1-phosphate uridylyltransferase | H(+) + diphosphate(3-) + UDP-D-glucose(2-) <=> H(+) + UTP (3-) + alpha-D-glucose 1-phosphate(2-) | intracellular | 2.7.7.9 | A1S_0062 or MetaCyc_GI0Q_61_MONOMER | -
UTP:N-acetyl-alpha-D-glucosamine-1-phosphate uridylyltransferase | H(+) + diphosphate(3-) + UDP-N-acetyl-alpha-D-glucosamine(2-) <=> H(+) + UTP (3-) + N-acetyl-alpha-D-glucosamine 1-phosphate(2-) | intracellular | 2.7.7.23 | MetaCyc_GI0Q_3386_MONOMER | -
Acetyl-CoA:D-glucosamine-1-phosphate N-acetyltransferase | H(+) + CoA + N-acetyl-alpha-D-glucosamine 1-phosphate(2-) <=> acetyl-CoA(4-) + alpha-D-glucosamine 1-phosphate(1-) | intracellular | 2.3.1.157 | MetaCyc_GI0Q_3386_MONOMER | -
acetyl-CoA:UDP-2-acetamido-3-amino-2,3-dideoxy-alpha-D-glucuronate 3-N-acetyltransferase | H(+) + CoA + UDP-2,3-diacetamido-2,3-dideoxy-alpha-D-glucuronate <=> acetyl-CoA(4-) + UDP-2-acetamido-3-amino-2,3-dideoxy-alpha-D-glucuronate | intracellular | 2.3.1.201, 2.3.1.- | A1S_0054 | -
UDP-2-acetamido-3-amino-2,3-dideoxy-alpha-D-glucuronate:2-oxoglutarate aminotransferase | 2-oxoglutarate + UDP-2-acetamido-3-amino-2,3-dideoxy-alpha-D-glucuronate <=> UDP-2-acetamido-2-deoxy-alpha-D-ribo-hex-3-uluronate + L-glutamate | intracellular | 2.6.1.-, 2.6.1.98 | A1S_0055 | -
UDP-N-acetyl-2-amino-2-deoxy-alpha-D-glucuronate:NAD+ 3-oxidoreductase | H(+) + NADH(2-) + UDP-2-acetamido-2-deoxy-alpha-D-ribo-hex-3-uluronate <=> UDP-N-2-acetamido-2-deoxy-alpha-D-glucuronate + NAD(+) | intracellular | 1.1.1.-, 1.1.1.335 | A1S_0053 | -
R06894 | H2O + 2 NAD(+) + UDP-N-acetyl-alpha-D-galactosamine <=> 2 H(+) + H(+) + 2 NADH(2-) + UDP-N-2-acetamido-2-deoxy-alpha-D-glucuronate | intracellular | 1.1.1.- | A1S_0052 | -
UDP-glucose:NAD+ 6-oxidoreductase | H2O + UDP-D-glucose(2-) + 2 NAD(+) <=> 3 H(+) + 2 NADH(2-) + UDP-alpha-D-glucuronate(3-) | intracellular | 1.1.1.22 | A1S_0063 or MetaCyc_GI0Q_62_MONOMER | -
UDP-N-acetylmuramate:NADP+ oxidoreductase | H(+) + NADH(2-) + UDP-N-acetyl-3-O-(1-carboxylatovinyl)-alpha-D-glucosamine <=> UDP-N-acetyl-alpha-D-muramate + NAD(+) | intracellular | 1.1.1.158 | A1S_2050 | -
UDP-N-acetylmuramate:NADP+ oxidoreductase | H(+) + UDP-N-acetyl-3-O-(1-carboxylatovinyl)-alpha-D-glucosamine + NADPH <=> NADP(+) + UDP-N-acetyl-alpha-D-muramate | intracellular | 1.1.1.158 | A1S_2050 or MetaCyc_GI0Q_2038_MONOMER | -
L-glutamine:D-fructose-6-phosphate isomerase (deaminating) | L-glutamine zwitterion + beta-D-fructofuranose 6-phosphate(2-) <=> 2-ammonio-2-deoxy-D-glucopyranose 6-phosphate(1-) + L-glutamate | intracellular | 2.6.1.16 | A1S_3395 or A1S_3396 or A1S_1531 or MetaCyc_GI0Q_3388_MONOMER or MetaCyc_GI0Q_3389_MONOMER | -
D-Glucosamine 1-phosphate 1,6-phosphomutase | alpha-D-glucosamine 1-phosphate(1-) <=> 2-ammonio-2-deoxy-D-glucopyranose 6-phosphate(1-) | intracellular | 5.4.2.10, 5.4.2.2 | A1S_3320 or MetaCyc_GI0Q_3313_MONOMER | -
D-glucosamine-6-phosphate aminohydrolase (ketol isomerizing) | H2O + 2-ammonio-2-deoxy-D-glucopyranose 6-phosphate(1-) <=> NH4(+) + beta-D-fructofuranose 6-phosphate(2-) | intracellular | 3.5.99.6 | A1S_1531 or A1S_3395 or A1S_3396 | -
alpha-D-Glucose 6-phosphate ketol-isomerase | beta-D-fructofuranose 6-phosphate(2-) <=> alpha-D-glucose 6-phosphate(2-) | intracellular | 5.3.1.9 | A1S_0064 or MetaCyc_GI0Q_63_MONOMER | -
UDP-N-acetyl-D-glucosamine 2-epimerase | H2O + UDP-N-acetyl-alpha-D-glucosamine(2-) <=> H(+) + UDP + N-acetyl-alpha-D-mannosamine | intracellular | 3.2.1.-, 3.2.1.183, 5.1.3.14 | A1S_2489 or A1S_2897 or MetaCyc_GI0Q_2477_MONOMER or MetaCyc_GI0Q_2478_MONOMER or MetaCyc_GI0Q_2885_MONOMER | -
UDP-N-acetyl-D-glucosamine 2-epimerase | UDP-N-acetyl-alpha-D-glucosamine(2-) <=> UDP-N-acetyl-alpha-D-mannosamine | intracellular | 5.1.3.14 | A1S_2489 or A1S_2897 or MetaCyc_GI0Q_2477_MONOMER or MetaCyc_GI0Q_2478_MONOMER or MetaCyc_GI0Q_2885_MONOMER | -
Phosphoenolpyruvate:UDP-N-acetyl-D-glucosamine 1-carboxyvinyl-transferase | UDP-N-acetyl-alpha-D-glucosamine(2-) + phosphoenolpyruvate <=> UDP-N-acetyl-3-O-(1-carboxylatovinyl)-alpha-D-glucosamine + phosphate | intracellular | 2.5.1.7 | A1S_0685 or MetaCyc_GI0Q_675_MONOMER | -
chitobiose N-acetylglucosaminohydrolase | N,N'-diacetylchitobiose + H2O <=> 2 N-acetyl-D-glucosamine | intracellular | 3.2.1.52 | A1S_0492 or MetaCyc_GI0Q_479_MONOMER | -
GTP:alpha-D-mannose-1-phosphate guanylyltransferase | H(+) + GTP + alpha-D-mannose 1-phosphate(2-) <=> diphosphate(3-) + GDP-alpha-D-mannose | intracellular | 2.7.7.13 | - | -
N-acetylmuramate 6-phosphate hydro-lyase (N-acetyl-D-glucosamine 6-phosphate forming) | (R)-lactate + N-acetyl-D-glucosamine 6-phosphate <=> N-acetyl-beta-muramate 6-phosphate + H2O | intracellular | 4.2.1.126 | - | -